One subsystem of Path2Models BMID000000141534, a genome-scale metabolic model of Desulfobulbus propionicus (strain ATCC 33891 / DSM 2032 / 1pr3): 8 reactions and 6 genes.
The model assigns no subsystems; reactions are grouped by the KEGG pathway of their KEGG reaction, so a group may be only a fragment of its pathway. Arrows are two-way because the pipeline did not curate directions.

reaction | equation | compartment | EC | gene rule | PMID
5,10-Methylenetetrahydrofolate:glycine hydroxymethyltransferase | (6R)-5,10-methylenetetrahydrofolate + H2O + glycine ⇌ L-serine + (6S)-5,6,7,8-tetrahydrofolate | intracellular | 2.1.2.1 | Despr_0877 or Despr_2734 or MetaCyc_GH80_895_MONOMER | -
RXN-5341.c | H2O + linamarin ⇌ beta-D-glucose + 2-hydroxy-2-methylpropanenitrile | intracellular | 3.2.1.21 | Despr_2682 | -
RXN-9674.c | beta-D-glucose + (2R)-2-hydroxy-2-methylbutanenitrile ⇌ lotaustralin + H2O | intracellular | 3.2.1.21 | Despr_2682 | -
RXN-9588.c | H2O + dhurrin ⇌ beta-D-glucose + (S)-4-hydroxymandelonitrile | intracellular | 3.2.1.-, 3.2.1.21 | Despr_2682 | -
amygdalin beta-glucosidase | H2O + (R)-amygdalin ⇌ (R)-prunasin + D-glucopyranose | intracellular | 3.2.1.117, 3.2.1.21 | Despr_2682 | -
(R)-Prunasin beta-D-glucohydrolase | H2O + (R)-prunasin ⇌ mandelonitrile + D-glucopyranose | intracellular | 3.2.1.118, 3.2.1.21 | Despr_2682 | -
L-aspartate:ammonia ligase (AMP-forming) | H(+) + diphosphate(3-) + AMP + L-asparagine zwitterion ⇌ NH4(+) + ATP + L-aspartate(1-) | intracellular | 6.3.1.1, 6.3.5.4 | Despr_0334 or MetaCyc_GH80_337_MONOMER | -
L-Asparagine amidohydrolase | NH4(+) + L-aspartate(1-) ⇌ L-asparagine zwitterion + H2O | intracellular | 3.5.1.1, 3.5.1.38, 3.5.5.4 | Despr_0334 | -

Genes: Despr_0877, Despr_2734, MetaCyc_GH80_895_MONOMER, Despr_2682, Despr_0334, MetaCyc_GH80_337_MONOMER

Subsystem: Cyanoamino acid metabolism